Glyoxylate and dicarboxylate metabolism in an organism or community that the file does not name
Subsystem of ModelinRefCondition_4r5au (SystemsBioinformatics/cbmpy), a genome-scale metabolic model of an organism or community that the file does not name. It holds 5 reactions.
The model file names no subsystems; reactions are grouped by the subsystem or pathway that their identifiers have in BiGG, VMH, KEGG or MetaCyc, so a group may be only a fragment of its pathway.

reaction | equation | compartment | EC | gene rule | PMID
DDPGA: 2-dehydro-3-deoxy-phosphogluconate aldolase | 4-Hydroxy-2-oxoglutarate <-> Pyruvate + Glyoxylate | cytosol | 4.1.3.16, 4.1.3.42 | - | -
SPT_syn: serine-glyoxilate aminotransferase | Glyoxylate + L-Serine <-> Glycine + Hydroxypyruvate | cytosol | 2.6.1.45 | - | -
GLXO3r: glyoxylate dehydrogenase | O2 + H2O + Glyoxylate <-> H+ + Hydrogen peroxide + Oxalate | cytosol | 1.2.3.5 | - | -
GLYCTO1: Glycolate oxidase | O2 + Glycolate -> Hydrogen peroxide + Glyoxylate | cytosol | 1.1.3.15 | - | -
FDH6pp: Formate Dehydrogenase (ferrocytochrome c6) (periplasm) | 2 Ferricytochrome c6 [periplasm] + Formate [cytosol] -> H+ [cytosol] + CO2 [cytosol] + 2 Ferrocytochrome c6 [periplasm] | several | - | - | -